One subsystem of 895 (emmaatlls/git_repository_emma), a genome-scale metabolic model of an organism or community that the file does not name: 4 reactions and 2 genes.
The model file names no subsystems; reactions are grouped by the subsystem or pathway that their identifiers have in BiGG, VMH, KEGG or MetaCyc, so a group may be only a fragment of its pathway.

- DGDP + H+ + Phosphoenolpyruvate → DGTP + Pyruvate in the cytosol. DGTP:pyruvate 2-O-phosphotransferase, cytosol (EC 2.7.1.40), encoded by OKGECE_02160.
- ATP + Deoxyadenosine → ADP + DAMP + H+ in the cytosol. Deoxyadenosine kinase (EC 2.7.1.145, 2.7.1.74, 2.7.1.76), no gene assigned.
- ATP + Deoxyguanosine → ADP + DGMP + H+ in the cytosol. Deoxyguanosine kinase (EC 2.7.1.113, 2.7.1.145, 2.7.1.74), encoded by OKGECE_00830.
- Guanosine + H2O → Guanine + D-Ribose in the cytosol. Ribosylpyrimidine nucleosidase (EC 3.2.2.1, 3.2.2.8), no gene assigned.

Genes: OKGECE_02160, OKGECE_00830

Subsystem: Purine metabolism